Phenylalanine metabolism in Lactobacillus paracasei subsp paracasei Lpp226
Subsystem of AGORA2 Lactobacillus paracasei subsp paracasei Lpp226, a genome-scale metabolic model of Lactobacillus paracasei subsp paracasei Lpp226, version 2.01. It holds 11 reactions and 11 genes.
Reactions are grouped by the subsystem they have in other AGORA2 strains.

1. 3-deoxy-D-arabino-heptulosonate 7-phosphate synthetase (DDPA), EC 4.1.2.15
   D-Erythrose 4-phosphate + H2O + Phosphoenolpyruvate -> 2-Dehydro-3-deoxy-D-arabino-heptonate 7-phosphate + phosphate  (cytoplasm)

2. 3-dehydroquinate synthase (DHQS), EC 4.2.3.4
   2-Dehydro-3-deoxy-D-arabino-heptonate 7-phosphate -> 3-Dehydroquinate + phosphate  (cytoplasm)

3. 3-dehydroquinate dehydratase, irreversible (DHQTi), EC 4.2.1.10
   3-Dehydroquinate -> 3-Dehydroshikimate + H2O  (cytoplasm)

4. shikimate dehydrogenase (SHK3Dr), EC 1.1.1.25
   3-Dehydroshikimate + H+ + NADPH <-> NADP+ + Shikimate  (cytoplasm)
   Genes: LPP226_RS07815 or LPP226_RS07805 or WP_012491042.1 or WP_012491044.1

5. shikimate kinase (SHKK), EC 2.7.1.71
   ATP + Shikimate -> ADP + H+ + Shikimate 5-phosphate  (cytoplasm)

6. 3-phosphoshikimate 1-carboxyvinyltransferase (PSCVT), EC 2.5.1.19
   Phosphoenolpyruvate + Shikimate 5-phosphate <-> 5-O-(1-Carboxyvinyl)-3-phosphoshikimate + phosphate  (cytoplasm)

7. chorismate synthase (CHORS), EC 4.2.3.5
   5-O-(1-Carboxyvinyl)-3-phosphoshikimate -> chorismate + phosphate  (cytoplasm)

8. L-arogenate:2-oxoglutarate aminotransferase (LARGNAT), EC 2.6.1.57
   L-Arogenate + Oxaloacetate <-> L-aspartate + Prephenate  (cytoplasm)
   Genes: 1256226.3.2293_21.peg or 1256226.3.241_18.peg or 1256226.3.2648_17_20.peg or 1256226.3.2648_17_20.peg or 1256226.3.2658_20.peg or 1256226.3.508_18.peg or 1256226.3.728_21.peg

9. phenylacrylic acid decarboxylase (PADCL)
   trans-4-coumarate + H+ <-> 4-Vinylphenol + CO2  (cytoplasm)
   Genes: WP_016389088.1

10. Phenylalanine Transaminase (PHETA1), EC 2.6.1.1, 2.6.1.42, 2.6.1.5, 2.6.1.57, 2.6.1.58, 2.6.1.9
   2-Oxoglutarate + L-phenylalanine <-> L-glutamate + keto-phenylpyruvate  (cytoplasm)
   Genes: 1256226.3.2293_21.peg or 1256226.3.241_18.peg or 1256226.3.2648_17_20.peg or 1256226.3.2648_17_20.peg or 1256226.3.2658_20.peg or 1256226.3.508_18.peg or 1256226.3.728_21.peg

11. Phenylpyruvate decarboxylase (PHPDC)
   H+ + keto-phenylpyruvate -> CO2 + phenylacetaldehyde  (cytoplasm)
   Genes: WP_016389088.1